One subsystem of SRR9206279.asm1 (Gibbons-Lab/2021_microbiome_course_data), a genome-scale metabolic model of an organism or community that the file does not name: 21 reactions and 11 genes.
The model file names no subsystems; reactions are grouped by the subsystem or pathway that their identifiers have in BiGG, VMH, KEGG or MetaCyc, so a group may be only a fragment of its pathway.

1. 3R 3 Hydroxypentanoyl CoA reductase
   3-Hydroxypentoyl-CoA + Nicotinamide adenine dinucleotide phosphate -> 3 Oxopentanoyl CoA + H+ + Nicotinamide adenine dinucleotide phosphate - reduced  (cytosol)

2. 3 Oxopentanoyl CoA thiolase
   3 Oxopentanoyl CoA + Coenzyme A -> Acetyl-CoA + Propanoyl-CoA  (cytosol)

3. 3 hydroxyacyl CoA dehydratase  3 hydroxyheptanoyl CoA
   H2O + Hep 2 enoyl CoA <-> 3 Hydroxyheptanoyl CoA  (cytosol)
   Genes: k141_32_148

4. 3 hydroxyacyl CoA dehydrogenase   3 oxoheptaryl CoA
   3 Hydroxyheptanoyl CoA + Nicotinamide adenine dinucleotide -> 3 oxoheptanoyl CoA + H+ + Nicotinamide adenine dinucleotide - reduced  (cytosol)

5. 3 hydroxyacyl CoA dehydratase  3 hydroxy  4Z  decenyl CoA
   3 Hydroxy 4Z decenoyl CoA <-> 2 trans 4 cis decadienoyl CoA + H2O  (cytosol)
   Genes: k141_32_148

6. Linoleoyl-CoA hydrolase (18:2(9Z,12Z)), EC 3.1.2.2
   H2O + Linoleic coenzyme A -> Coenzyme A + H+ + Linoleic acid (all cis C18:2) n-6  (cytosol)

7. Fatty acid  CoA ligase  tetradecenoate, EC 6.2.1.3
   ATP + Coenzyme A + Tetradecenoate (n-C14:1) -> AMP + Diphosphate + Tetradecenoyl-CoA (n-C14:1CoA)  (cytosol)
   Genes: k141_14_16 or k141_14_614 or k141_16_116 or k141_27_76 or k141_32_89 or k141_42_125

8. Fatty acid  CoA ligase  hexanoate
   ATP + Coenzyme A + Hexanoate (n-C6:0) -> AMP + Hexanoyl-CoA (n-C6:0CoA) + Diphosphate  (cytosol)
   Genes: k141_16_116

9. Fatty acid oxidation (n-C16:0)
   ATP + 8 Coenzyme A + 7 Flavin adenine dinucleotide oxidized + 7 H2O + Hexadecanoate (n-C16:0) + 7 Nicotinamide adenine dinucleotide -> 8 Acetyl-CoA + AMP + 7 Flavin adenine dinucleotide reduced + 7 H+ + 7 Nicotinamide adenine dinucleotide - reduced + Diphosphate  (cytosol)

10. Fatty acid synthase  n C140, EC 2.3.1.85
   Dodecanoate (n-C12:0) + 3 H+ + Malonyl CoA + 2 Nicotinamide adenine dinucleotide phosphate - reduced -> CO2 + Coenzyme A + H2O + 2 Nicotinamide adenine dinucleotide phosphate + Tetradecanoate (n-C14:0)  (cytosol)
   Genes: k141_28_4

11. Fatty acid oxidation (tetradecanoate)
   ATP + 7 Coenzyme A + 6 Flavin adenine dinucleotide oxidized + 6 H2O + 6 Nicotinamide adenine dinucleotide + Tetradecanoate (n-C14:0) -> 7 Acetyl-CoA + AMP + 6 Flavin adenine dinucleotide reduced + 6 H+ + 6 Nicotinamide adenine dinucleotide - reduced + Diphosphate  (cytosol)

12. 3 hydroxyacyl CoA dehydrogenase  3 oxo  4Z  decenyl CoA
   3 Hydroxy 4Z decenoyl CoA + Nicotinamide adenine dinucleotide -> 3 oxo 4Z decenoyl CoA + H+ + Nicotinamide adenine dinucleotide - reduced  (cytosol)

13. Long-Chain-Fatty-Acid Coenzyme A Ligase
   ATP + Coenzyme A + Dodecanoate (n-C12:0) -> AMP + Dodecanoyl-CoA (n-C12:0CoA) + Diphosphate  (cytosol)
   Genes: k141_14_614 or k141_16_116 or k141_27_76 or k141_32_89 or k141_42_125

14. Palmitoyl Coenzyme A Hydrolase
   H2O + Vaccenyl coenzyme A -> Coenzyme A + H+ + Vaccenic acid  (cytosol)

15. Malonyl-CoA Decarboxylase cytoplasmic, EC 4.1.1.9
   H+ + Malonyl CoA -> Acetyl-CoA + CO2  (cytosol)
   Genes: k141_17_365 and k141_27_357 and k141_37_59

16. Fatty acid CoA thioesterase  pentanoate
   H2O + Pentanoyl-CoA -> Coenzyme A + H+ + Pentanoate  (cytosol)

17. Fatty acid  CoA ligase  pentanoate
   ATP + Coenzyme A + Pentanoate -> AMP + Diphosphate + Pentanoyl-CoA  (cytosol)
   Genes: k141_16_116

18. Fatty acid CoA thioesterase  heptanoate
   H2O + Heptanoyl-COA -> Coenzyme A + H+ + Heptanoate  (cytosol)

19. Acyl-CoA synthetase (7:0)
   ATP + Coenzyme A + Heptanoate -> AMP + Heptanoyl-COA + Diphosphate  (cytosol)
   Genes: k141_16_116 or k141_42_125

20. Fatty acid CoA thioesterase  nonanoate
   H2O + Nonanoyl CoA -> Coenzyme A + H+ + Nonanoate  (cytosol)

21. Fatty acid  CoA ligase  nonanoic acid
   ATP + Coenzyme A + Nonanoate -> AMP + Nonanoyl CoA + Diphosphate  (cytosol)
   Genes: k141_16_116

Genes: k141_32_148, k141_14_16, k141_14_614, k141_16_116, k141_27_76, k141_32_89, k141_42_125, k141_28_4, k141_17_365, k141_27_357, k141_37_59

Subsystem: Fatty Acid Metabolism